Fatty acid elongation in Nitrosomonas eutropha (strain C91)
Subsystem of Path2Models BMID000000140974, a genome-scale metabolic model of Nitrosomonas eutropha (strain C91). It holds 19 reactions and 6 genes.
The model assigns no subsystems; reactions are grouped by the KEGG pathway of their KEGG reaction, so a group may be only a fragment of its pathway. Arrows are two-way because the pipeline did not curate directions.

1. butanoyl-CoA:acetyl-CoA C-butanoyltransferase (MNXR343_i), EC 2.3.1.155, 2.3.1.16, 2.3.1.9
   CoA + 3-oxohexanoyl-CoA ⇌ acetyl-CoA(4-) + butanoyl-CoA  (intracellular)
   Genes: Neut_0610 or Neut_0725
   KEGG R01177

2. Hexanoyl-CoA:acetyl-CoA C-acyltransferase (MNXR344_i), EC 2.3.1.155, 2.3.1.16, 2.3.1.9
   CoA + 3-oxooctanoyl-CoA ⇌ acetyl-CoA(4-) + hexanoyl-CoA  (intracellular)
   Genes: Neut_0725
   KEGG R04747

3. Octanoyl-CoA:acetyl-CoA C-acyltransferase (MNXR345_i), EC 2.3.1.155, 2.3.1.16, 2.3.1.9
   CoA + 3-oxodecanoyl-CoA ⇌ acetyl-CoA(4-) + octanoyl-CoA(4-)  (intracellular)
   Genes: Neut_0725
   KEGG R03778

4. Decanoyl-CoA:acetyl-CoA C-acyltransferase (MNXR346_i), EC 2.3.1.155, 2.3.1.16, 2.3.1.9
   CoA + 3-oxolauroyl-CoA ⇌ acetyl-CoA(4-) + decanoyl-CoA  (intracellular)
   Genes: Neut_0725
   KEGG R04742

5. Lauroyl-CoA:acetyl-CoA C-acyltransferase (MNXR347_i), EC 2.3.1.155, 2.3.1.16, 2.3.1.9
   CoA + 3-oxotetradecanoyl-CoA ⇌ acetyl-CoA(4-) + lauroyl-CoA(4-)  (intracellular)
   Genes: Neut_0725
   KEGG R03858

6. myristoyl-CoA:acetylCoA C-myristoyltransferase (MNXR348_i), EC 2.3.1.155, 2.3.1.16, 2.3.1.9
   CoA + 3-oxopalmitoyl-CoA(4-) ⇌ acetyl-CoA(4-) + myristoyl-CoA(4-)  (intracellular)
   Genes: Neut_0725
   KEGG R03991

7. trans-Tetradec-2-enoyl-CoA reductase (MNXR15513_i), EC 1.3.1.38, 1.3.1.8
   H(+) + NADPH + trans-tetradec-2-enoyl-CoA ⇌ myristoyl-CoA(4-) + NADP(+)  (intracellular)
   Genes: Neut_0703
   KEGG R03989

8. hexadecanoyl-CoA:NADP+ trans-2-oxidoreductase (MNXR14765_i), EC 1.3.1.38, 1.3.1.8
   H(+) + (E)-hexadec-2-enoyl-CoA + NADPH ⇌ NADP(+) + palmitoyl-CoA  (intracellular)
   Genes: Neut_0703
   KEGG R01278

9. trans-Dodec-2-enoyl-CoA reductase (MNXR15466_i), EC 1.3.1.38, 1.3.1.8
   H(+) + NADPH + trans-dodec-2-enoyl-CoA(4-) ⇌ lauroyl-CoA(4-) + NADP(+)  (intracellular)
   Genes: Neut_0703
   KEGG R03856

10. trans-Dec-2-enoyl-CoA reductase (MNXR15771_i), EC 1.3.1.38, 1.3.1.8
   H(+) + trans-dec-2-enoyl-CoA + NADPH ⇌ decanoyl-CoA + NADP(+)  (intracellular)
   Genes: Neut_0703
   KEGG R04753

11. trans-Oct-2-enoyl-CoA reductase (MNXR11079_i), EC 1.3.1.38, 1.3.1.8
   H(+) + NADPH + trans-oct-2-enoyl-CoA ⇌ octanoyl-CoA(4-) + NADP(+)  (intracellular)
   Genes: Neut_0703
   KEGG R03776

12. trans-Hex-2-enoyl-CoA reductase (MNXR11078_i), EC 1.3.1.38, 1.3.1.8
   H(+) + NADPH + trans-hex-2-enoyl-CoA ⇌ NADP(+) + hexanoyl-CoA  (intracellular)
   Genes: Neut_0703
   KEGG R06985

13. Palmitoyl-CoA hydrolase (MNXR1988_i), EC 3.1.2.2, 3.1.2.22
   H2O + palmitoyl-CoA ⇌ H(+) + palmitate + CoA  (intracellular)
   Genes: Neut_1705 or Neut_0702
   KEGG R01274

14. (S)-hydroxyhexanoyl-CoA:NAD+ oxidoreductase (MNXR2901_i), EC 1.1.1.211, 1.1.1.35
   H(+) + NADH(2-) + 3-oxohexanoyl-CoA ⇌ (S)-3-hydroxyhexanoyl-CoA + NAD(+)  (intracellular)
   Genes: Neut_0724
   KEGG R04748

15. (S)-hydroxyoctanoyl-CoA:NAD+ oxidoreductase (MNXR2902_i), EC 1.1.1.211, 1.1.1.35
   H(+) + NADH(2-) + 3-oxooctanoyl-CoA ⇌ (S)-3-hydroxyoctanoyl-CoA + NAD(+)  (intracellular)
   Genes: Neut_0724
   KEGG R04745

16. (S)-hydroxydecanoyl-CoA:NAD+ oxidoreductase (MNXR2903_i), EC 1.1.1.211, 1.1.1.35
   H(+) + NADH(2-) + 3-oxodecanoyl-CoA ⇌ (S)-3-hydroxydecanoyl-CoA + NAD(+)  (intracellular)
   Genes: Neut_0724
   KEGG R04743

17. (S)-3-hydroxydodecanoyl-CoA:NAD+ oxidoreductase (MNXR2904_i), EC 1.1.1.211, 1.1.1.35
   H(+) + NADH(2-) + 3-oxolauroyl-CoA ⇌ (S)-3-hydroxylauroyl-CoA + NAD(+)  (intracellular)
   Genes: Neut_0724
   KEGG R04741

18. (S)-3-Hydroxytetradecanoyl-CoA:NAD+ oxidoreductase (MNXR2905_i), EC 1.1.1.211, 1.1.1.35
   H(+) + NADH(2-) + 3-oxotetradecanoyl-CoA ⇌ (S)-3-hydroxytetradecanoyl-CoA + NAD(+)  (intracellular)
   Genes: Neut_0724
   KEGG R04739

19. (S)-3-Hydroxyhexadecanoyl-CoA:NAD+ oxidoreductase (MNXR2906_i), EC 1.1.1.211, 1.1.1.35
   H(+) + NADH(2-) + 3-oxopalmitoyl-CoA(4-) ⇌ NAD(+) + (S)-3-hydroxypalmitoyl-CoA  (intracellular)
   Genes: Neut_0724
   KEGG R04737